Starch and sucrose metabolism in Nocardia pseudobrasiliensis
Subsystem of 45979.5 (emmamglass/ProbioticsAndWomensHealth), a genome-scale metabolic model of Nocardia pseudobrasiliensis. It holds 15 reactions and 34 genes.
The model file names no subsystems; reactions are grouped by the subsystem or pathway that their identifiers have in BiGG, VMH, KEGG or MetaCyc, so a group may be only a fragment of its pathway.
Identifiers like hoh:Hoch_6082 are KEGG genes, often of other species, which seem to stand in for this genome's matching genes.

reaction | equation | compartment | EC | gene rule | PMID
D-Glucoside glucohydrolase | D-Glucoside + H2O ⇌ D-Glucose + ROH | cytosol | 3.2.1.21 | hoh:Hoch_6082 or ntp:CRH09_16080 or mfol:DXT68_14260 or lxy:O159_27230 or nno:NONO_c37330 or nno:NONO_c40540 or nfr:ERS450000_01475 or nah:F5544_17530 or pfla:Pflav_048140 or now:GBF35_11770 or nno:NONO_c40480 | -
Alpha,Alpha-Trehalase (Vacuolar) | H2O + TRHL ⇌ 2 D-Glucose | cytosol | 3.2.1.28 | msv:Mesil_0668 or ntp:CRH09_27070 | -
Cellobiose Glucohydrolase | CELB + H2O ⇌ 2 beta-D-Glucose | cytosol | 3.2.1.21 | hoh:Hoch_6082 or ntp:CRH09_16080 or mfol:DXT68_14260 or lxy:O159_27230 or nno:NONO_c37330 or nno:NONO_c40540 or nfr:ERS450000_01475 or nah:F5544_17530 or pfla:Pflav_048140 or now:GBF35_11770 or nno:NONO_c40480 | -
1,4-alpha-D-Glucan:orthophosphate alpha-D-glucosyltransferase | Glucose-1-phosphate + Amylose ⇌ Starch + Phosphate | cytosol | 2.4.1.1 | ntp:CRH09_07210 or mlu:Mlut_11750 | -
maltose glucohydrolase | Maltose + H2O ⇌ 2 ALPHA-D-GLUCOSE | cytosol | 3.2.1.20 | dco:SAMEA4475696_1400 or ntp:CRH09_09790 or srj:SRO_0585 or nbr:O3I_029860 | -
R06088 | H2O + Sucrose ⇌ FRUCTOSE + ALPHA-D-GLUCOSE | cytosol | 3.2.1.20, 3.2.1.26, 3.2.1.48 | dco:SAMEA4475696_1400 or ntp:CRH09_09790 or srj:SRO_0585 or mil:ML5_4286 or nbr:O3I_029860 | -
Alpha,Alpha-Trehalose:Orthophosphate Beta-D-Glucosyltransferase | beta-D-Glucose 1-phosphate + ALPHA-D-GLUCOSE → TRHL + Phosphate | cytosol | 2.4.1.64 | bag:Bcoa_0681 or stsi:A4E84_38210 or serj:SGUI_0962 | -
R06228 | H2O + Trehalose 6-phosphate ⇌ Phosphate + TRHL | cytosol | 3.1.3.12 | nod:FOH10_28950 or miz:BAB75_03510 | -
Hexokinase | ATP + FRUCTOSE ⇌ ADP + H+ + 6-O-phosphonato-beta-D-fructofuranose | cytosol | 2.7.1.1, 2.7.1.4 | ntp:CRH09_09420 or micg:GJV80_01630 | -
Udpglucose:D-Glucose-6-Phosphate 1-Alpha-D-Glucosyltransferase, Nucleus | UDP-glucose + 6-O-phosphonato-alpha-D-glucopyranose ⇌ Trehalose 6-phosphate + UDP | cytosol | 2.4.1.15 | cga:Celgi_0409 or ntp:CRH09_03610 | -
Ctp:Alpha-D-Glucose-1-Phosphate Cytidylyltransferase | CTP + Glucose-1-phosphate ⇌ CDP-glucose + PPi | cytosol | 2.7.7.33 | ntp:CRH09_16480 | -
beta-D-Glucose 1-phosphate 1,6-phosphomutase | beta-D-Glucose 1-phosphate ⇌ beta-D-Glucose 6-phosphate | cytosol | 5.4.2.6 | cbe:Cbei_1772 or lrs:PX52LOC_02318 | -
Adenosine Diphosphate Glucose Pyrophosphorylase | ATP + Glucose-1-phosphate → ADPglucose + PPi | cytosol | 2.7.7.27 | ntp:CRH09_33365 | -
Beta-Fructofuranosidase | 6-Phosphosucrose + H2O ⇌ D-glucose-6-phosphate + D-Fructose | cytosol | 3.2.1.26 | mil:ML5_4286 | -
UDP glucuronic epimerase | UDPglucuronate ⇌ UDPgalacturonate | cytosol | 5.1.3.6 | deo:CAY53_10930 | -